Context-specific HBEC model from Recon3D via FASTCORE (MSBIDynamics/HMPV-Host-VBOF): Intracellular demand
Organism: Homo sapiens
1 reaction.
The model file names no subsystems; reactions are grouped by the subsystem or pathway that their identifiers have in BiGG, VMH, KEGG or MetaCyc, so a group may be only a fragment of its pathway.

Boundary reactions, endoplasmic reticulum, leaves the system: Palmitoyl-CoA (n-C16:0CoA).